Cardiolipin Biosynthesis CL(22:5(4Z,7Z,10Z,13Z,16Z)/16:0/22:5(7Z,10Z,13Z,16Z,19Z)/20:3(11Z,14Z,17Z)) (SMP0313529)

Organism: Mus musculus
Category: Metabolite Pathway / Metabolic

Description:
Cardiolipin (CL) is an important component of the inner mitochondrial membrane where it constitutes about 20% of the total lipid composition. It is essential for the optimal function of numerous enzymes that are involved in mitochondrial energy metabolism (Wikipedia). Cardiolipin biosynthesis occurs mainly in the mitochondria, but there also exists an alternative synthesis route for CDP-diacylglycerol that takes place in the endoplasmic reticulum. This second route may supplement this pathway. All membrane-localized enzymes are coloured dark green in the image. First, dihydroxyacetone phosphate (or glycerone phosphate) from glycolysis is used by the cytosolic enzyme glycerol-3-phosphate dehydrogenase [NAD(+)] to synthesize sn-glycerol 3-phosphate. Second, the mitochondrial outer membrane enzyme glycerol-3-phosphate acyltransferase esterifies an acyl-group to the sn-1 position of sn-glycerol 3-phosphate to form 1-acyl-sn-glycerol 3-phosphate (lysophosphatidic acid or LPA). Third, the enzyme 1-acyl-sn-glycerol-3-phosphate acyltransferase converts LPA into phosphatidic acid (PA or 1,2-diacyl-sn-glycerol 3-phosphate) by esterifying an acyl-group to the sn-2 position of the glycerol backbone. PA is then transferred to the inner mitochondrial membrane to continue cardiolipin synthesis. Fourth, magnesium-dependent phosphatidate cytidylyltransferase catalyzes the conversion of PA into CDP-diacylglycerol. Fifth, CDP-diacylglycerol--glycerol-3-phosphate 3-phosphatidyltransferase synthesizes phosphatidylglycerophosphate (PGP). Sixth, phosphatidylglycerophosphatase and protein-tyrosine phosphatase dephosphorylates PGP to form phosphatidylglycerol (PG). Last, cardiolipin synthase catalyzes the synthesis of cardiolipin by transferring a phosphatidyl group from a second CDP-diacylglycerol to PG. It requires a divalent metal cation cofactor.

Reactions among these elements:
1. Cytidine triphosphate + PA(22:5(4Z,7Z,10Z,13Z,16Z)/16:0) => Pyrophosphate + CDP-DG(22:5(4Z,7Z,10Z,13Z,16Z)/16:0); catalysed by Phosphatidate cytidylyltransferase 2 (Cds2)
2. Dihydroxyacetone phosphate + NADH => Glycerol 3-phosphate + NAD; catalysed by Glycerol-3-phosphate dehydrogenase [NAD(+)], cytoplasmic (Gpd1)
3. CDP-DG(22:5(4Z,7Z,10Z,13Z,16Z)/16:0) + Glycerol 3-phosphate => PGP(22:5(4Z,7Z,10Z,13Z,16Z)/16:0) + Cytidine monophosphate; catalysed by CDP-diacylglycerol--glycerol-3-phosphate 3-phosphatidyltransferase, mitochondrial (Pgs1)
4. Osbondoyl-CoA + Glycerol 3-phosphate => Coenzyme A + LysoPA(22:5(4Z,7Z,10Z,13Z,16Z)/0:0); catalysed by Glycerol-3-phosphate acyltransferase (Gpam)

Proteins:
Glycerol-3-phosphate dehydrogenase [NAD(+)], cytoplasmic (Gpd1, P13707); Glycerol-3-phosphate dehydrogenase [NAD(+)], cytoplasmic (Gpd1, Q5DTS5); 1-Acyl-sn-glycerol-3-phosphate acyltransferase epsilon (Agpat5, Q9D1E8); 1-acyl-sn-glycerol-3-phosphate acyltransferase epsilon (Agpat5, Q8CGN6); Phosphatidate cytidylyltransferase 2 (Cds2, Q99L43); Phosphatidate cytidylyltransferase 2 (Cds2, Q6NSU1); CDP-diacylglycerol--glycerol-3-phosphate 3-phosphatidyltransferase, mitochondrial (Pgs1, Q8BHF7); CDP-diacylglycerol--glycerol-3-phosphate 3-phosphatidyltransferase, mitochondrial (Pgs1, Q8R4R7); Phosphatidylglycerophosphatase and protein-tyrosine phosphatase 1 (Ptpmt1, Q66GT5); Phosphatidylglycerophosphatase and protein-tyrosine phosphatase 1 (Ptpmt1, Q9D622); Glycerol-3-phosphate acyltransferase; Cardiolipin synthase

Genes in the diagram:
Gpam, Crls1

Metabolites:
CDP-DG(22:5(4Z,7Z,10Z,13Z,16Z)/16:0); Coenzyme A; Cytidine monophosphate; Cytidine triphosphate; Dihydroxyacetone phosphate; Glycerol 3-phosphate; Hydrogen Ion; LysoPA(22:5(4Z,7Z,10Z,13Z,16Z)/0:0); NAD; NADH; Osbondoyl-CoA; PA(22:5(4Z,7Z,10Z,13Z,16Z)/16:0); PG(16:0/16:0); PGP(22:5(4Z,7Z,10Z,13Z,16Z)/16:0); Phosphate; Pyrophosphate; Water

References:
PMID 3027100, PMID 3755721, PMID 3015943, PMID 1721057, PMID 16682971, PMID 16141072